One subsystem of RM11 (cdanielmachado/yeast_36_strains), a genome-scale metabolic model of Saccharomyces cerevisiae S288C: 4 reactions and 2 genes.
The model file names no subsystems; reactions are grouped by the subsystem or pathway that their identifiers have in BiGG, VMH, KEGG or MetaCyc, so a group may be only a fragment of its pathway.

1. 5 Aminolevulinate mitochondrial transport
   5-Amino-4-oxopentanoate [cytosol] <-> 5-Amino-4-oxopentanoate [mitochondria]

2. Protoporphyrinogen IX mitochondrial transport
   Protoporphyrinogen IX [cytosol] <-> Protoporphyrinogen IX [mitochondria]

3. Protoporphyrinogen oxidase  mitochondrial, EC 1.3.3.4
   3 O2 + 2 Protoporphyrinogen IX -> 6 H2O + 2 Protoporphyrin  (mitochondria)
   Genes: HEM14

4. Ferrochelatase  mitochondrial, EC 4.99.1.1
   Fe2+ + Protoporphyrin -> 2 H+ + Protoheme C34H30FeN4O4  (mitochondria)
   Genes: HEM15

Subsystem: Heme Biosynthesis